KBase model GCF_000092585.1: Histidine metabolism
Organism: Mycoplasmoides gallisepticum str. R(low)
5 reactions and 3 genes.
The model file names no subsystems; reactions are grouped by the subsystem or pathway that their identifiers have in BiGG, VMH, KEGG or MetaCyc, so a group may be only a fragment of its pathway.

1. Imidazole acetaldehyde:NAD+ oxidoreductase, EC 1.2.1.3
   H2O + NAD + Imidazole acetaldehyde → NADH + 2 H+ + 4-Imidazoleacetate  (cytosol)
   Genes: MGA_RS04080 and MGA_RS03855 and MGA_RS03975
   KEGG R04065

2. N-carbamyl-L-glutamate amidohydrolase, EC 3.5.1.87
   CO2 + NH3 + L-Glutamate → H2O + 2 H+ + N-Carbamyl-L-glutamate  (cytosol)
   KEGG R00254

3. rxn03329
   H+ + N-Carbamyl-L-glutamate → H2O + Hydantoin-propionate  (cytosol)
   KEGG R04875

4. 4,5-Dihydro-4-oxo-5-imidazolepropanoate hydro-lyase, EC 4.2.1.49
   H+ + 4-Imidazolone-5-propanoate → H2O + Urocanate  (cytosol)
   KEGG R02914

5. L-histidine ammonia-lyase (urocanate-forming), EC 4.3.1.3
   NH3 + Urocanate → L-Histidine  (cytosol)
   KEGG R01168